SRR9274829.asm1 (Gibbons-Lab/2021_microbiome_course_data): Folate Metabolism
Organism: an organism or community that the file does not name
13 reactions and 13 genes.
The model file names no subsystems; reactions are grouped by the subsystem or pathway that their identifiers have in BiGG, VMH, KEGG or MetaCyc, so a group may be only a fragment of its pathway.

1. Folate reductase, EC 1.5.1.3
   Folate + NADPH + H+ => 7,8-Dihydrofolate + NADP+  (cytosol)
   Genes: k141_33_60

2. Formate-tetrahydrofolate ligase, EC 6.3.4.3
   ATP + Formate + 5,6,7,8-Tetrahydrofolate => 10-Formyltetrahydrofolate + ADP + Phosphate  (cytosol)
   Genes: k141_27_88 or k141_32_57

3. Methenyltetrahydrofolate cyclohydrolase, EC 1.5.1.15, 3.5.4.9
   H2O + 5,10-Methenyltetrahydrofolate <=> 10-Formyltetrahydrofolate + H+  (cytosol)
   Genes: k141_27_88 or k141_32_57

4. Glycolaldehyde dehydrogenase, EC 1.2.1.21
   Glycolaldehyde + H2O + NAD+ => Glycolate + 2 H+ + NADH  (cytosol)
   Genes: k141_0_39

5. Glycine Cleavage System, EC 1.4.4.2, 1.8.1.4, 2.1.2.10
   Glycine + NAD+ + 5,6,7,8-Tetrahydrofolate => CO2 + 5,10-Methylenetetrahydrofolate + NADH + Ammonium  (cytosol)
   Genes: k141_27_8 or (k141_16_22 and k141_27_8) or (k141_16_22 and k141_33_98)

6. Methylenetetrahydrofolate dehydrogenase (NADP), EC 1.5.1.5
   5,10-Methylenetetrahydrofolate + NADP+ <=> 5,10-Methenyltetrahydrofolate + NADPH  (cytosol)
   Genes: k141_27_88 or k141_32_57

7. Methenyltetrahydrofolate cyclohydrolase, EC 1.5.1.15, 3.5.4.9
   H2O + 5,10-Methenyltetrahydrofolate => 10-Formyltetrahydrofolate + H+  (cytosol)
   Genes: k141_27_88

8. Tetrahydrofolate aminomethyltransferase, EC 2.1.2.10
   H2O + 5,10-Methenyltetrahydrofolate => 5-Formyltetrahydrofolate + H+  (cytosol)
   Genes: k141_27_49

9. 5 formethyltetrahydrofolate cyclo ligase, EC 6.3.3.2
   5-Formyltetrahydrofolate + ATP => ADP + 5,10-Methenyltetrahydrofolate + Phosphate  (cytosol)
   Genes: k141_33_173

10. Methylenetetrahydrofolate dehydrogenase  NAD, EC 1.5.1.15
   5,10-Methylenetetrahydrofolate + NAD+ => 5,10-Methenyltetrahydrofolate + NADH  (cytosol)
   Genes: k141_27_88

11. 5 10 methylenetetrahydrofolatereductase  NADPH, EC 1.5.1.20
   2 H+ + 5,10-Methylenetetrahydrofolate + NADPH => 5-Methyltetrahydrofolate + NADP+  (cytosol)
   Genes: k141_40_202

12. 2-amino-4-hydroxy-6-hydroxymethyldihydropteridine diphosphokinase
   2 Amino 4 hydroxy 6 hydroxymethyl 7 8 dihydropteridine + ATP => 2 Amino 4 hydroxy 6 hydroxymethyl 7 8 dihydropteridine diphosphate + AMP + H+  (cytosol)
   Genes: k141_33_40 or k141_33_42

13. Dihydropteroate synthase, EC 2.5.1.15
   2 Amino 4 hydroxy 6 hydroxymethyl 7 8 dihydropteridine diphosphate + 4-Aminobenzoate => Dihydropteroate + Diphosphate  (cytosol)
   Genes: k141_33_41

Genes: k141_33_41, k141_33_60, k141_33_173, k141_27_88, k141_32_57, k141_0_39, k141_27_8, k141_16_22, k141_33_98, k141_33_40, k141_33_42, k141_40_202, k141_27_49